# Purine metabolism - Mesorhizobium sp. 8
KEGG pathway mesr00230
Organism: Mesorhizobium sp. 8 (Prokaryotes > Bacteria > Alphaproteobacteria > Mesorhizobium)
The steps and any description are KEGG's general ones. This genome's genes are matched to them by orthology.
Only part of this genome's gene assignments is listed here.
Class: Metabolism > Nucleotide metabolism

[De novo purine biosynthesis, PRPP + glutamine => IMP (module M00048, complete in this genome)]
1) 5-Phospho-alpha-D-ribose 1-diphosphate + L-Glutamine => 5-Phosphoribosylamine. Reaction R01072.
2) 5-Phosphoribosylamine => 5'-Phosphoribosylglycinamide. ATP + 5-Phosphoribosylamine + Glycine <=> ADP + Orthophosphate + 5'-Phosphoribosylglycinamide (R04144, EC 6.3.4.13). Catalysed by phosphoribosylamine---glycine ligase: purD (FGU64_22180).
3) 5'-Phosphoribosylglycinamide => 5'-Phosphoribosyl-N-formylglycinamide. Reaction R04325 or R06974.
4) 5'-Phosphoribosyl-N-formylglycinamide => 2-(Formamido)-N1-(5'-phosphoribosyl)acetamidine. ATP + 5'-Phosphoribosyl-N-formylglycinamide + L-Glutamine + H2O <=> ADP + Orthophosphate + 2-(Formamido)-N1-(5'-phosphoribosyl)acetamidine + L-Glutamate (R04463, EC 6.3.5.3). Catalysed by phosphoribosylformylglycinamidine synthase subunit PurS: purS (FGU64_00820); phosphoribosylformylglycinamidine synthase subunit PurQ / glutaminase: purQ (FGU64_00810); phosphoribosylformylglycinamidine synthase subunit PurL: purL (FGU64_00790).
5) 2-(Formamido)-N1-(5'-phosphoribosyl)acetamidine => Aminoimidazole ribotide. ATP + 2-(Formamido)-N1-(5'-phosphoribosyl)acetamidine <=> ADP + Orthophosphate + Aminoimidazole ribotide (R04208, EC 6.3.3.1). Catalysed by phosphoribosylformylglycinamidine cyclo-ligase: FGU64_02570.
6) Aminoimidazole ribotide => 5-Carboxyamino-1-(5-phospho-D-ribosyl)imidazole. Reaction R07404.
7) 5-Carboxyamino-1-(5-phospho-D-ribosyl)imidazole <=> 1-(5-Phospho-D-ribosyl)-5-amino-4-imidazolecarboxylate (R07405, EC 5.4.99.18). Catalysed by 5-(carboxyamino)imidazole ribonucleotide mutase: purE (FGU64_13025).
8) 1-(5-Phospho-D-ribosyl)-5-amino-4-imidazolecarboxylate <=> 1-(5'-Phosphoribosyl)-5-amino-4-(N-succinocarboxamide)-imidazole. Reaction R04591.
9) 1-(5'-Phosphoribosyl)-5-amino-4-(N-succinocarboxamide)-imidazole <=> 1-(5'-Phosphoribosyl)-5-amino-4-imidazolecarboxamide. Reaction R04559.
10) 1-(5'-Phosphoribosyl)-5-amino-4-imidazolecarboxamide => 1-(5'-Phosphoribosyl)-5-formamido-4-imidazolecarboxamide. 10-Formyltetrahydrofolate + 1-(5'-Phosphoribosyl)-5-amino-4-imidazolecarboxamide <=> Tetrahydrofolate + 1-(5'-Phosphoribosyl)-5-formamido-4-imidazolecarboxamide (R04560, EC 2.1.2.3). Catalysed by phosphoribosylaminoimidazolecarboxamide formyltransferase / IMP cyclohydrolase: purH (FGU64_13865).
11) 1-(5'-Phosphoribosyl)-5-formamido-4-imidazolecarboxamide <=> IMP. IMP + H2O <=> 1-(5'-Phosphoribosyl)-5-formamido-4-imidazolecarboxamide (R01127, EC 3.5.4.10). Catalysed by phosphoribosylaminoimidazolecarboxamide formyltransferase / IMP cyclohydrolase: purH.

[Adenine ribonucleotide degradation, AMP => Urate (module M00958, complete in this genome)]
1) AMP => IMP. Reaction R00181.
2) IMP => Inosine. IMP + H2O <=> Inosine + Orthophosphate (R01126, EC 3.1.3.5). Catalysed by 5'/3'-nucleotidase: surE (FGU64_01055).
3) From the substrate of step 1: AMP => Adenosine. AMP + H2O <=> Adenosine + Orthophosphate (R00183, EC 3.1.3.5). Catalysed by 5'/3'-nucleotidase: surE.
4) Adenosine => Inosine. Adenosine + H2O <=> Inosine + Ammonia (R01560, EC 3.5.4.4). Catalysed by purine-nucleoside/S-methyl-5'-thioadenosine phosphorylase / adenosine deaminase: pgeF (FGU64_07270).
5) Inosine <=> Hypoxanthine. Inosine + Orthophosphate <=> Hypoxanthine + alpha-D-Ribose 1-phosphate (R01863, EC 2.4.2.1). Catalysed by purine-nucleoside/S-methyl-5'-thioadenosine phosphorylase / adenosine deaminase: pgeF.
6) Hypoxanthine => Xanthine. Hypoxanthine + NAD+ + H2O <=> Xanthine + NADH + H+ (R01768, EC 1.17.1.4). Catalysed by xanthine dehydrogenase YagR molybdenum-binding subunit: FGU64_19725; xanthine dehydrogenase small subunit: xdhA (FGU64_17275); xanthine dehydrogenase large subunit: xdhB (FGU64_17280); xanthine dehydrogenase YagT iron-sulfur-binding subunit: FGU64_19715.
7) Xanthine => Urate. Xanthine + NAD+ + H2O <=> Urate + NADH + H+ (R02103, EC 1.17.1.4). Catalysed by xanthine dehydrogenase YagR molybdenum-binding subunit: FGU64_19725; xanthine dehydrogenase small subunit: xdhA; xanthine dehydrogenase large subunit: xdhB; xanthine dehydrogenase YagT iron-sulfur-binding subunit: FGU64_19715.

[Guanine ribonucleotide biosynthesis, IMP => GDP,GTP (module M00050, partly present)]
1) IMP => Xanthosine 5'-phosphate. IMP + NAD+ + H2O <=> Xanthosine 5'-phosphate + NADH + H+ (R01130, EC 1.1.1.205). Catalysed by IMP dehydrogenase: guaB (FGU64_03205).
2) Xanthosine 5'-phosphate => GMP. ATP + Xanthosine 5'-phosphate + Ammonia <=> AMP + Diphosphate + GMP (R01230, EC 6.3.5.2). Catalysed by GMP synthase (glutamine-hydrolysing): guaA (FGU64_20805). Alternatively: ATP + Xanthosine 5'-phosphate + L-Glutamine + H2O <=> AMP + Diphosphate + GMP + L-Glutamate (R01231, EC 6.3.5.2). Catalysed by GMP synthase (glutamine-hydrolysing): guaA.
3) GMP <=> GDP. Reaction R00332.
4) GDP <=> GTP. Reaction R00330.

[Guanine ribonucleotide degradation, GMP => Urate (module M00959, partly present)]
1) GMP => Guanosine. GMP + H2O <=> Guanosine + Orthophosphate (R01227, EC 3.1.3.5). Catalysed by 5'/3'-nucleotidase: surE.
2) Guanosine <=> Guanine. Guanosine + Orthophosphate <=> Guanine + alpha-D-Ribose 1-phosphate (R02147, EC 2.4.2.1). Catalysed by purine-nucleoside/S-methyl-5'-thioadenosine phosphorylase / adenosine deaminase: pgeF.
3) Guanine => Xanthine. Reaction R01676.
4) Xanthine => Urate. Reaction R02103 (FGU64_19725, xdhA, xdhB, FGU64_19715), as in step 7 of module M00958.

[Further reactions]
- 5-Hydroxyisourate => 5-Hydroxy-2-oxo-4-ureido-2,5-dihydro-1H-imidazole-5-carboxylate. 5-Hydroxyisourate + H2O <=> 5-Hydroxy-2-oxo-4-ureido-2,5-dihydro-1H-imidazole-5-carboxylate (R06601, EC 3.5.2.17). Catalysed by 5-hydroxyisourate hydrolase: uraH (FGU64_17270).
- (S)-Allantoin <=> Allantoate. (S)-Allantoin + H2O <=> Allantoate (R02425, EC 3.5.2.5). Catalysed by allantoinase: puuE (FGU64_17265).
- AMP => Adenine. AMP + H2O <=> Adenine + D-Ribose 5-phosphate (R00182, EC 3.2.2.4). Catalysed by AMP nucleosidase: FGU64_23120.
- Adenine => Hypoxanthine. Adenine + H2O <=> Hypoxanthine + Ammonia (R01244, EC 3.5.4.2). Catalysed by adenine deaminase: ade (FGU64_01700).
- Hypoxanthine => IMP. IMP + Diphosphate <=> Hypoxanthine + 5-Phospho-alpha-D-ribose 1-diphosphate (R01132, EC 2.4.2.8). Catalysed by hypoxanthine phosphoribosyltransferase: hpt (FGU64_12350).
- dAMP <=> Deoxyadenosine. dAMP + H2O <=> Deoxyadenosine + Orthophosphate (R02088, EC 3.1.3.5). Catalysed by 5'/3'-nucleotidase: surE.
- Adenosine <=> Adenine. Adenosine + Orthophosphate <=> Adenine + alpha-D-Ribose 1-phosphate (R01561, EC 2.4.2.1). Catalysed by purine-nucleoside/S-methyl-5'-thioadenosine phosphorylase / adenosine deaminase: pgeF.
- Xanthine => Xanthosine 5'-phosphate. Xanthosine 5'-phosphate + Diphosphate <=> Xanthine + 5-Phospho-alpha-D-ribose 1-diphosphate (R02142, EC 2.4.2.8). Catalysed by hypoxanthine phosphoribosyltransferase: hpt.
- Xanthosine 5'-phosphate => Xanthosine. Xanthosine 5'-phosphate + H2O <=> Xanthosine + Orthophosphate (R02719, EC 3.1.3.5). Catalysed by 5'/3'-nucleotidase: surE.
- ATP => AMP. ATP + H2O <=> AMP + Diphosphate (R00087, EC 3.6.1.9). Catalysed by nucleoside triphosphate diphosphatase: mazG (FGU64_03660).
- Guanine => GMP. GMP + Diphosphate <=> Guanine + 5-Phospho-alpha-D-ribose 1-diphosphate (R01229, EC 2.4.2.8). Catalysed by hypoxanthine phosphoribosyltransferase: hpt.
- dGTP => dGMP. dGTP + H2O <=> dGMP + Diphosphate (R01855, EC 3.6.1.-). Catalysed by XTP/dITP diphosphohydrolase: rdgB (FGU64_17655).
- dGMP <=> Deoxyguanosine. dGMP + H2O <=> Deoxyguanosine + Orthophosphate (R01968, EC 3.1.3.5). Catalysed by 5'/3'-nucleotidase: surE.
- GTP => GMP. GTP + H2O <=> GMP + Diphosphate (R00426, EC 3.6.1.9). Catalysed by nucleoside triphosphate diphosphatase: mazG.
- GTP => Guanosine 3'-diphosphate 5'-triphosphate. ATP + GTP <=> AMP + Guanosine 3'-diphosphate 5'-triphosphate (R00429, EC 2.7.6.5). Catalysed by GTP diphosphokinase / guanosine-3',5'-bis(diphosphate) 3'-diphosphatase: FGU64_00125.
- Guanosine 3',5'-bis(diphosphate) <=> GDP. Guanosine 3',5'-bis(diphosphate) + H2O <=> GDP + Diphosphate (R00336, EC 3.1.7.2). Catalysed by GTP diphosphokinase / guanosine-3',5'-bis(diphosphate) 3'-diphosphatase: FGU64_00125.
- ITP => IMP. ITP + H2O <=> IMP + Diphosphate (R00720, EC 3.6.1.66). Catalysed by XTP/dITP diphosphohydrolase: rdgB; nucleoside triphosphate diphosphatase: mazG.
- alpha-D-Ribose 1-phosphate <=> D-Ribose 5-phosphate (R01057, EC 5.4.2.2, 5.4.2.7). Catalysed by phosphoglucomutase: FGU64_22670; phosphopentomutase: FGU64_22000; phosphomannomutase / phosphoglucomutase: FGU64_15025, FGU64_22515.
- XTP => Xanthosine 5'-phosphate. XTP + H2O <=> Xanthosine 5'-phosphate + Diphosphate (R02720, EC 3.6.1.66). Catalysed by XTP/dITP diphosphohydrolase: rdgB.
- dITP => 2'-Deoxyinosine 5'-phosphate. dITP + H2O <=> 2'-Deoxyinosine 5'-phosphate + Diphosphate (R03531, EC 3.6.1.66). Catalysed by XTP/dITP diphosphohydrolase: rdgB.
- 3'-AMP => Adenosine. 3'-AMP + H2O <=> Adenosine + Orthophosphate (R01562, EC 3.1.3.6). Catalysed by 5'/3'-nucleotidase: surE.
- Guanosine 3'-phosphate => Guanosine. Guanosine 3'-phosphate + H2O <=> Guanosine + Orthophosphate (R02148, EC 3.1.3.6). Catalysed by 5'/3'-nucleotidase: surE.
- Sulfate => Adenylyl sulfate. ATP + Sulfate <=> Diphosphate + Adenylyl sulfate (R00529, EC 2.7.7.4). Catalysed by bifunctional enzyme CysN/CysC: cysN (FGU64_22625); sulfate adenylyltransferase subunit 2: cysD (FGU64_22620).
- Adenylyl sulfate => 3'-Phosphoadenylyl sulfate. ATP + Adenylyl sulfate <=> ADP + 3'-Phosphoadenylyl sulfate (R00509, EC 2.7.1.25). Catalysed by bifunctional enzyme CysN/CysC: cysN.

[Modules complete in this genome]
- De novo purine biosynthesis, PRPP + glutamine => IMP (M00048)
- Adenine ribonucleotide degradation, AMP => Urate (M00958)
